Pathway: Selenocompound metabolism - Chlamydia psittaci GR9
KEGG pathway cpsg00450
Organism: Chlamydia psittaci GR9 (Prokaryotes > Bacteria > Chlamydiota > Chlamydia)
Derived from the reference map by orthology, which does not show that the pathway is active here.
Class: Metabolism > Metabolism of other amino acids

## Reactions
- L-Selenocysteine => L-Alanine + Hydrogen selenide. L-Selenocysteine + Reduced acceptor <=> Hydrogen selenide + L-Alanine + Acceptor (R03599, EC 4.4.1.16). Catalysed by cysteine desulfurase / selenocysteine lyase: sufS (B598_0066).
- L-Selenomethionine => Selenomethionyl-tRNA(Met). ATP + L-Selenomethionine + tRNA(Met) <=> AMP + Diphosphate + Selenomethionyl-tRNA(Met) (R04773, EC 6.1.1.10). Catalysed by methionyl-tRNA synthetase: metG (B598_0695).
- Selenite => Hydrogen selenide. Hydrogen selenide + 3 NADP+ + 3 H2O <=> Selenite + 3 NADPH + 5 H+ (R03596, EC 1.8.1.9). Catalysed by thioredoxin reductase (NADPH): trxB (B598_0514).
- Methylselenic acid => Methaneselenol. 2 NADPH + 2 H+ + Methylselenic acid <=> 2 NADP+ + 2 H2O + Methaneselenol (R09372, EC 1.8.1.9). Catalysed by thioredoxin reductase (NADPH): trxB.
